Glutathione metabolism in Butyrivibrio fibrisolvens 16/4
Subsystem of Path2Models BMID000000142299, a genome-scale metabolic model of Butyrivibrio fibrisolvens 16/4. It holds 7 reactions and 4 genes.
The model assigns no subsystems; reactions are grouped by the KEGG pathway of their KEGG reaction, so a group may be only a fragment of its pathway. Arrows are two-way because the pipeline did not curate directions.

1. S-adenosylmethioninamine:spermidine 3-aminopropyltransferase (MNXR4895_i), EC 2.5.1.16, 2.5.1.22
   H(+) + 5'-S-methyl-5'-thioadenosine + spermine(4+) <=> spermidine(3+) + S-adenosylmethioninaminium  (intracellular)
   Genes: CIY_29970

2. S-adenosylmethioninamine:putrescine 3-aminopropyltransferase (MNXR4892_i), EC 2.5.1.16
   H(+) + spermidine(3+) + 5'-S-methyl-5'-thioadenosine <=> putrescine + S-adenosylmethioninaminium  (intracellular)
   Genes: CIY_29970

3. S-adenosylmethioninamine:cadaverine 3-aminopropyltransferase (MNXR60752_i), EC 2.5.1.16
   H(+) + 5'-S-methyl-5'-thioadenosine + aminopropylcadaverine <=> S-adenosylmethioninaminium + cadaverine  (intracellular)
   Genes: CIY_29970

4. glutathione:hydrogen-peroxide oxidoreductase (MNXR2828_i), EC 1.11.1.9
   hydrogen peroxide + 2 glutathione <=> glutathione disulfide(2-) + 2 H2O  (intracellular)
   Genes: CIY_08370

5. Isocitrate:NADP+ oxidoreductase (decarboxylating) (MNXR31729_i), EC 1.1.1.42
   CO(2) + 2-oxoglutarate + NADPH <=> NADP(+) + isocitrate(3-)  (intracellular)
   Genes: CIY_17990

6. L-cysteinylglycine dipeptidase (MNXR718_i), EC 3.4.11.1, 3.4.11.2, 3.4.11.23, 3.4.13.-, 3.4.13.18, 3.4.13.3
   H2O + L-cysteinylglycine <=> glycine + L-cysteine zwitterion  (intracellular)
   Genes: CIY_29450

7. R04951 (MNXR15854_i), EC 3.4.11.1, 3.4.11.2, 3.4.11.23, 3.4.13.-
   H2O + R-S-Cysteinylglycine <=> S-alkyl-L-cysteine + glycine  (intracellular)
   Genes: CIY_29450

Genes: CIY_29970, CIY_08370, CIY_17990, CIY_29450